Pathway: Nitrogen cycle - Enterobacter cloacae subsp. cloacae ATCC 13047
KEGG pathway enc01310
Organism: Enterobacter cloacae subsp. cloacae ATCC 13047 (Prokaryotes > Bacteria > Enterobacteria > Enterobacter)
Projected from a reference pathway through KEGG orthologs, so not all of it need apply to this organism.
Class: Pathway map

Dissimilatory nitrate reduction, nitrate => ammonia (module M00530, complete in this genome)
Step 1: Nitrate => Nitrite. Nitrite + Acceptor + H2O <=> Nitrate + Reduced acceptor (R00798, EC 1.7.99.-). Catalysed by nitrate reductase / nitrite oxidoreductase, alpha subunit: narG (ECL_01622), narZ (ECL_01893); nitrate reductase / nitrite oxidoreductase, beta subunit: narH (ECL_01623), narY (ECL_01892); assimilatory nitrate reductase catalytic subunit: ECL_01617; nitrate reductase gamma subunit: narI (ECL_01625), narV (ECL_01890). Alternatively: Nitrate + Hydroquinone <=> Nitrite + Quinone + H2O (R09497, EC 1.7.5.1). Catalysed by nitrate reductase / nitrite oxidoreductase, alpha subunit: narG, narZ; nitrate reductase / nitrite oxidoreductase, beta subunit: narH, narY; nitrate reductase gamma subunit: narI, narV.
Step 2: Nitrite => Ammonia. Ammonia + 3 NAD+ + 2 H2O <=> Nitrite + 3 NADH + 3 H+ (R00787, EC 1.7.1.15, 1.7.1.4). Catalysed by nitrite reductase [NAD(P)H]: ECL_01616; nitrite reductase (NADH) large subunit: ECL_04742; nitrite reductase (NADH) small subunit: ECL_04743.

Modules complete in this genome
* Assimilatory nitrate reduction, nitrate => ammonia (M00531)
* Dissimilatory nitrate reduction, nitrate => ammonia (M00530)
